# Cardiolipin Biosynthesis CL(14:0/20:2(11Z,14Z)/16:0/18:2(9Z,12Z)) (SMP0201681, PW203374)

Organism: Homo sapiens
Category: Metabolite Pathway / Metabolic

## Summary
Cardiolipin (CL) is an important component of the inner mitochondrial membrane where it constitutes about 20% of the total lipid composition. It is essential for the optimal function of numerous enzymes that are involved in mitochondrial energy metabolism (Wikipedia). Cardiolipin biosynthesis occurs mainly in the mitochondria, but there also exists an alternative synthesis route for CDP-diacylglycerol that takes place in the endoplasmic reticulum. This second route may supplement this pathway. All membrane-localized enzymes are coloured dark green in the image. First, dihydroxyacetone phosphate (or glycerone phosphate) from glycolysis is used by the cytosolic enzyme glycerol-3-phosphate dehydrogenase [NAD(+)] to synthesize sn-glycerol 3-phosphate. Second, the mitochondrial outer membrane enzyme glycerol-3-phosphate acyltransferase esterifies an acyl-group to the sn-1 position of sn-glycerol 3-phosphate to form 1-acyl-sn-glycerol 3-phosphate (lysophosphatidic acid or LPA). Third, the enzyme 1-acyl-sn-glycerol-3-phosphate acyltransferase converts LPA into phosphatidic acid (PA or 1,2-diacyl-sn-glycerol 3-phosphate) by esterifying an acyl-group to the sn-2 position of the glycerol backbone. PA is then transferred to the inner mitochondrial membrane to continue cardiolipin synthesis. Fourth, magnesium-dependent phosphatidate cytidylyltransferase catalyzes the conversion of PA into CDP-diacylglycerol. Fifth, CDP-diacylglycerol--glycerol-3-phosphate 3-phosphatidyltransferase synthesizes phosphatidylglycerophosphate (PGP). Sixth, phosphatidylglycerophosphatase and protein-tyrosine phosphatase dephosphorylates PGP to form phosphatidylglycerol (PG). Last, cardiolipin synthase catalyzes the synthesis of cardiolipin by transferring a phosphatidyl group from a second CDP-diacylglycerol to PG. It requires a divalent metal cation cofactor.

## Proteins
Glycerol-3-phosphate dehydrogenase [NAD(+)], cytoplasmic (GPD1, P21695); 1-Acyl-sn-glycerol-3-phosphate acyltransferase epsilon (AGPAT5, Q9NUQ2); Phosphatidate cytidylyltransferase 2 (CDS2, O95674); CDP-diacylglycerol--glycerol-3-phosphate 3-phosphatidyltransferase, mitochondrial (PGS1, Q32NB8); Phosphatidylglycerophosphatase and protein-tyrosine phosphatase 1 (PTPMT1, Q8WUK0); Cardiolipin synthase (CRLS1, Q9UJA2); Glycerol-3-phosphate acyltransferase

## Genes in the diagram
GPAM

## Metabolites
CDP-DG(16:0/18:2(9Z,12Z)); Coenzyme A; Cytidine monophosphate; Cytidine triphosphate; Dihydroxyacetone phosphate; Eicosadienoyl-CoA; Glycerol 3-phosphate; Hydrogen Ion; LysoPA(14:0/0:0); NAD; NADH; PA(14:0/20:2(11Z,14Z)); PG(16:0/16:0); Phosphate; Pyrophosphate; Tetradecanoyl-CoA ; Water

## Reactions among these elements
1. Dihydroxyacetone phosphate + NADH => Glycerol 3-phosphate + NAD; catalyst: Glycerol-3-phosphate dehydrogenase [NAD(+)], cytoplasmic (GPD1)
2. Tetradecanoyl-CoA  + Glycerol 3-phosphate => Coenzyme A + LysoPA(14:0/0:0); catalyst: Glycerol-3-phosphate acyltransferase (GPAM), glycerol-3-phosphate acyltransferase
3. LysoPA(14:0/0:0) + Eicosadienoyl-CoA => Coenzyme A + PA(14:0/20:2(11Z,14Z)); catalyst: 1-Acyl-sn-glycerol-3-phosphate acyltransferase epsilon

## References
PMID 16678169, PMID 21173190, PMID 22409430, PMID 18238778, PMID 24549054, PMID 7772607, PMID 14702039, PMID 17974005